dTDP-4-O-demethyl-beta-L-noviose biosynthesis in Lancefieldella rimae ATCC 49626
Subsystem of Generated by homology with MetaCyc database (JunGeng/Microbiota-D3), a genome-scale metabolic model of Lancefieldella rimae ATCC 49626. It holds 3 reactions and 3 genes.

1. glucose-1-phosphate thymidylyltransferase;dTDP-glucose pyrophosphorylase, EC 2.7.7.24
   alpha-D-glucopyranose 1-phosphate + H+ + dTTP -> dTDP-alpha-D-glucose + diphosphate  (system)
   Genes: rfbA [WP_003148808.1]

2. dTDP-glucose 4,6-dehydratase;dTDP-D-glucose 4,6-dehydratase;dTDP-glucose-4,6-dehydratase, EC 4.2.1.46
   dTDP-alpha-D-glucose -> dTDP-4-dehydro-6-deoxy-alpha-D-glucopyranose + H2O  (system)
   Genes: rfbB [WP_003148235.1]

3. dTDP-4-dehydro-6-deoxy-alpha-D-glucose 3,5-epimerase;dTDP-4-dehydrorhamnose 3,5-epimerase;dTDP-4-keto-6-deoxyglucose 3,5-epimerase;dTDP-4-dehydro-6-deoxy-glucose-3,5-epimerase;dTDP-alpha-L-rhamnose synthase, EC 5.1.3.13
   dTDP-4-dehydro-6-deoxy-alpha-D-glucopyranose -> dTDP-4-dehydro-beta-L-rhamnose  (system)
   Genes: rfbC [WP_050768517.1]